Beta-alanine metabolism in Escherichia coli KTE7
Subsystem of AGORA2 Escherichia coli KTE7, a genome-scale metabolic model of Escherichia coli KTE7, version 2.01. It holds 8 reactions and 19 genes.

1. Aminobutyraldehyde Dehydrogenase, EC 1.2.1.-, 1.2.1.19, 1.2.1.3
   4-Aminobutanal + H2O + NAD+ → 4-Aminobutanoate + 2 H+ + NADH  (cytosol)
   Genes: (WP_000115979.1 or WP_000153502.1 or WP_000183978.1 or WP_001075686.1 or WP_000997839.1) or WAW_RS14000 or (WP_000799949.1 or WAW_RS03010 or WP_001289178.1) or WAW_RS14110

2. 4-Aminobutyraldehyde:nad[c]+ oxidoreductase, EC 1.2.1.3
   4-Aminobutanal + H2O + NADP+ ⇌ 4-Aminobutanoate + 2 H+ + NADPH  (cytosol)
   Genes: WP_000997839.1 or WP_001075686.1 or WP_000183978.1 or WP_000153502.1 or WP_000115979.1

3. Aspartate 1-Decarboxylase, EC 4.1.1.11, 4.1.1.15
   L-aspartate + H+ → beta-alanine + CO2  (cytosol)
   Genes: 1169317.3.755.peg

4. beta-Alanyl-N(pai)-methyl-L-histidine hydrolase
   Anserine + H2O ⇌ 3-Methylhistidine + beta-alanine  (cytosol)
   Genes: WP_000444545.1

5. N-(D-1-carboxyethyl)-beta-alanine:NAD+ oxidoreductase(beta-alanine-forming)
   beta-Alanopine + H2O + NAD+ ⇌ beta-alanine + H+ + NADH + Pyruvate  (cytosol)
   Genes: WP_000624375.1 or WAW_RS21850

6. N-Acetyl-beta-alanine amidohydrolase
   H2O + N-Acetyl-beta-alanine ⇌ Acetate + beta-alanine  (cytosol)
   Genes: WP_001298321.1 or WP_000271154.1 or WAW_RS18820

7. beta-Alanyl-CoA cmmonia-lyase
   beta-Alanyl-CoA ⇌ H+ + Ammonium + acryloyl-CoA(4-)  (cytosol)
   Genes: WAW_RS00330 or WP_001230079.1

8. Beta-Aminopropion Aldehyde:NAD+ Oxidoreductase
   beta-Aminopropion aldehyde + H2O + NAD+ → beta-alanine + 2 H+ + NADH  (cytosol)
   Genes: (WP_001075686.1 or WP_000183978.1 or WP_000997839.1 or WP_000115979.1 or WP_000153502.1) or WAW_RS14110